AGORA2 Staphylococcus aureus subsp aureus JH1: Transport, extracellular (part 2 of 2)
Organism: Staphylococcus aureus subsp aureus JH1
190 reactions and 146 genes.

89. Glycyl-L-proline transport via ABC system (GLYPROabc)
   ATP [cytosol] + Glycylproline [extracellular space] + H2O [cytosol] → ADP [cytosol] + Glycylproline [cytosol] + H+ [cytosol] + phosphate [cytosol]
   Genes: (SAURJH1_RS05270 or SAURJH1_RS05290) or (SAURJH1_RS05300 or SAURJH1_RS05260) or (SAURJH1_RS05285 or SAURJH1_RS05265) or SAURJH1_RS13580 or (SAURJH1_RS05280 or SAURJH1_RS05275 or SAURJH1_RS01160)
   MetaNetX MNXR27780

90. Glycyl-L-tyrosine transport via ABC system (GLYTYRabc)
   ATP [cytosol] + Glycyl-L-tyrosine [extracellular space] + H2O [cytosol] → ADP [cytosol] + Glycyl-L-tyrosine [cytosol] + H+ [cytosol] + phosphate [cytosol]
   Genes: (SAURJH1_RS05270 or SAURJH1_RS05290) or (SAURJH1_RS05260 or SAURJH1_RS05300) or (SAURJH1_RS05265 or SAURJH1_RS05285) or SAURJH1_RS13580 or (SAURJH1_RS05275 or SAURJH1_RS05280 or SAURJH1_RS01160)
   MetaNetX MNXR29611

91. Glycine Reversible Transport via Proton Symport (GLYt2r)
   Glycine [extracellular space] + H+ [extracellular space] ⇌ Glycine [cytosol] + H+ [cytosol]
   Genes: 359787.11.1831_7.peg or 359787.11.2567_7.peg
   MetaNetX MNXR100368

92. H2O Transport via Diffusion (H2Ot)
   H2O [extracellular space] ⇌ H2O [cytosol]
   MetaNetX MNXR98641

93. h2s transport (diffusion) (H2St)
   Hydrogen sulfide [extracellular space] ⇌ Hydrogen sulfide [cytosol]
   MetaNetX MNXR31666

94. Heme transport via ABC system (HEMEti), EC 3.6.3.41
   ATP [cytosol] + H2O [cytosol] + Protoheme [extracellular space] → ADP [cytosol] + H+ [cytosol] + Protoheme [cytosol] + phosphate [cytosol]
   Genes: SAURJH1_RS12015 and SAURJH1_RS12020 and (SAURJH1_RS00535 or SAURJH1_RS05835 or SAURJH1_RS12025)
   MetaNetX MNXR76153

95. Mercury (Hg+2) ABC transporter (HG2abc)
   ATP [cytosol] + H2O [cytosol] + Hg2+ [cytosol] → ADP [cytosol] + H+ [cytosol] + Hg2+ [extracellular space] + phosphate [cytosol]
   Genes: SAURJH1_RS14055
   MetaNetX MNXR2956

96. Transport of L-Histidine by Y+ Transporter (HISCAT1)
   L-histidine [cytosol] ⇌ L-histidine [extracellular space]
   Genes: 359787.11.2438_16.peg

97. L-isoleucine reversible transport via proton symport (ILEt2r)
   H+ [extracellular space] + L-isoleucine [extracellular space] ⇌ H+ [cytosol] + L-isoleucine [cytosol]
   Genes: SAURJH1_RS01520 or SAURJH1_RS07815 or SAURJH1_RS00895
   MetaNetX MNXR3095

98. Transport of L-Isoleucine  via Sodium Symport (ILEt4)
   L-isoleucine [extracellular space] + Sodium [extracellular space] → L-isoleucine [cytosol] + Sodium [cytosol]
   Genes: 359787.11.1532_27.peg
   MetaNetX MNXR100823

99. Inosine Transport in via Proton Symport, Reversible (INSt2)
   H+ [extracellular space] + Inosine [extracellular space] ⇌ H+ [cytosol] + Inosine [cytosol]
   Genes: SAURJH1_RS02955
   MetaNetX MNXR100850

100. Lactose transport via PEP:Pyr PTS (LACpts), EC 2.8.3.1
   Lactose [extracellular space] + Phosphoenolpyruvate [cytosol] → Lactose 6-phosphate [cytosol] + Pyruvate [cytosol]
   Genes: SAURJH1_RS12095 or SAURJH1_RS12100 or SAURJH1_RS12095
   MetaNetX MNXR3198

101. L-leucine reversible transport via proton symport (LEUt2r)
   H+ [extracellular space] + L-leucine [extracellular space] ⇌ H+ [cytosol] + L-leucine [cytosol]
   Genes: SAURJH1_RS01520 or SAURJH1_RS07815 or SAURJH1_RS00895
   MetaNetX MNXR3223

102. Transport of L-Leucine via Sodium Symport (LEUt4)
   L-leucine [extracellular space] + Sodium [extracellular space] → L-leucine [cytosol] + Sodium [cytosol]
   Genes: 359787.11.1532_27.peg
   MetaNetX MNXR101056

103. L-lysine transport out via proton antiport (cytoplasm to extracellular) (LYSt3)
   H+ [extracellular space] + L-lysine [cytosol] → H+ [cytosol] + L-lysine [extracellular space]
   Genes: SAURJH1_RS04430

104. L-Lactate Reversible Transport via Proton Symport (L_LACt2r)
   H+ [extracellular space] + L-lactate [extracellular space] ⇌ H+ [cytosol] + L-lactate [cytosol]
   Genes: SAURJH1_RS13010 or SAURJH1_RS00510
   MetaNetX MNXR101277

105. na1[c]/malate symporter (MALNAt)
   L-malate [extracellular space] + Sodium [extracellular space] ⇌ L-malate [cytosol] + Sodium [cytosol]
   Genes: SAURJH1_RS14810
   MetaNetX MNXR27594

106. L-malate reversible transport via proton symport (MALt2r)
   H+ [extracellular space] + L-malate [extracellular space] ⇌ H+ [cytosol] + L-malate [cytosol]
   Genes: SAURJH1_RS14810
   MetaNetX MNXR3409

107. maltohexaose transport via ABC system (MALTHXabc)
   ATP [cytosol] + H2O [cytosol] + Maltohexaose [extracellular space] → ADP [cytosol] + H+ [cytosol] + Maltohexaose [cytosol] + phosphate [cytosol]
   Genes: SAURJH1_RS01045 or SAURJH1_RS01050 or SAURJH1_RS01035 or SAURJH1_RS01040
   MetaNetX MNXR55687

108. Maltotriose transport via ABC system (MALTTRabc), EC 3.6.3
   ATP [cytosol] + H2O [cytosol] + maltotriose [extracellular space] → ADP [cytosol] + H+ [cytosol] + maltotriose [cytosol] + phosphate [cytosol]
   Genes: SAURJH1_RS01035 and SAURJH1_RS01045 and SAURJH1_RS01040 and SAURJH1_RS01050
   MetaNetX MNXR55689

109. maltose transport via ABC system (MALTabc), EC 3.6.3.19
   ATP [cytosol] + H2O [cytosol] + Maltose [extracellular space] → ADP [cytosol] + H+ [cytosol] + Maltose [cytosol] + phosphate [cytosol]
   Genes: SAURJH1_RS01035 or SAURJH1_RS01035 or (SAURJH1_RS01040 and SAURJH1_RS01045 and SAURJH1_RS01050)
   MetaNetX MNXR3403

110. maltose transport via PEP:Pyr PTS (MALTpts)
   Maltose [extracellular space] + Phosphoenolpyruvate [cytosol] → Maltose 6-phosphate [cytosol] + Pyruvate [cytosol]
   Genes: SAURJH1_RS01195 and unknown gene and SAURJH1_RS01195 and SAURJH1_RS06075
   MetaNetX MNXR3404

111. Mannose-6-phosphate transport via phosphate antiport (MAN6Pt6_2)
   D-Mannose 6-phosphate [extracellular space] + 2 phosphate [cytosol] → D-Mannose 6-phosphate [cytosol] + 2 phosphate [extracellular space]
   Genes: SAURJH1_RS01075
   MetaNetX MNXR3419

112. mannose transport via ABC transporter (MANabc)
   ATP [cytosol] + H2O [cytosol] + D-Mannose [extracellular space] → ADP [cytosol] + H+ [cytosol] + D-Mannose [cytosol] + phosphate [cytosol]

113. D-mannose transport via PEP:Pyr PTS (MANpts)
   D-Mannose [extracellular space] + Phosphoenolpyruvate [cytosol] → D-Mannose 6-phosphate [cytosol] + Pyruvate [cytosol]
   Genes: SAURJH1_RS14545 and SAURJH1_RS14545 and SAURJH1_RS14545 and unknown gene and SAURJH1_RS06075
   MetaNetX MNXR3429

114. L-methionyl-L-alanine transport via ABC system (METALAabc)
   ATP [cytosol] + H2O [cytosol] + L-methionyl-L-alanine [extracellular space] → ADP [cytosol] + H+ [cytosol] + L-methionyl-L-alanine [cytosol] + phosphate [cytosol]
   Genes: (SAURJH1_RS05290 or SAURJH1_RS05270) or (SAURJH1_RS05260 or SAURJH1_RS05300) or (SAURJH1_RS05285 or SAURJH1_RS05265) or SAURJH1_RS13580 or (SAURJH1_RS05275 or SAURJH1_RS05280 or SAURJH1_RS01160)
   MetaNetX MNXR79907

115. D-methionine transport via ABC system (METDabc)
   ATP [cytosol] + H2O [cytosol] + D-Methionine [extracellular space] → ADP [cytosol] + H+ [cytosol] + D-Methionine [cytosol] + phosphate [cytosol]
   Genes: unknown gene and (SAURJH1_RS04500 or SAURJH1_RS02530) and (SAURJH1_RS02535 or SAURJH1_RS04505)
   MetaNetX MNXR3489

116. L-methionine S-oxide transport via ABC system (METSOX1abc)
   ATP [cytosol] + H2O [cytosol] + L-Methionine Sulfoxide [extracellular space] → ADP [cytosol] + H+ [cytosol] + L-Methionine Sulfoxide [cytosol] + phosphate [cytosol]
   Genes: (SAURJH1_RS02530 or SAURJH1_RS04500) and unknown gene and (SAURJH1_RS04505 or SAURJH1_RS02535)
   MetaNetX MNXR3496

117. L-methionine R-oxide transport via ABC system (METSOX2abc)
   ATP [cytosol] + H2O [cytosol] + L-methionine-R-sulfoxide [extracellular space] → ADP [cytosol] + H+ [cytosol] + L-methionine-R-sulfoxide [cytosol] + phosphate [cytosol]
   Genes: (SAURJH1_RS02535 or SAURJH1_RS04505) and (SAURJH1_RS04500 or SAURJH1_RS02530) and unknown gene
   MetaNetX MNXR27805

118. L-methionine transport via ABC system (METabc)
   ATP [cytosol] + H2O [cytosol] + L-methionine [extracellular space] → ADP [cytosol] + H+ [cytosol] + L-methionine [cytosol] + phosphate [cytosol]
   Genes: 359787.11.2814_28.peg or 359787.11.2816_26.peg or 359787.11.526_23.peg or 359787.11.895_23.peg
   MetaNetX MNXR3503

119. L-methionine reversible transport via proton symport (METt2r)
   H+ [extracellular space] + L-methionine [extracellular space] ⇌ H+ [cytosol] + L-methionine [cytosol]
   Genes: 359787.11.2449.peg

120. Menaquinone Secretion/ Uptake (Menaquinone 8) (MK8t)
   Menaquinone 8 [cytosol] ⇌ Menaquinone 8 [extracellular space]

121. mannitol transport via PEP:Pyr PTS (MNLpts)
   D-Mannitol [extracellular space] + Phosphoenolpyruvate [cytosol] → D-Mannitol 1-phosphate [cytosol] + Pyruvate [cytosol]
   Genes: SAURJH1_RS11875 and SAURJH1_RS11885 and SAURJH1_RS06075 and unknown gene and SAURJH1_RS11875
   MetaNetX MNXR38088

122. manganese transport via ABC system (MNabc), EC 3.6.3.35
   ATP [cytosol] + H2O [cytosol] + Mn2+ [extracellular space] → ADP [cytosol] + H+ [cytosol] + Mn2+ [cytosol] + phosphate [cytosol]
   Genes: SAURJH1_RS03510 and unknown gene and SAURJH1_RS03520 and SAURJH1_RS03515
   MetaNetX MNXR19986

123. manganese transport in via proton symport (MNt2)
   H+ [extracellular space] + Mn2+ [extracellular space] → H+ [cytosol] + Mn2+ [cytosol]
   Genes: SAURJH1_RS06185
   MetaNetX MNXR69476

124. Menaquinone 7 secretion (MQN7te)
   Menaquinone 7 [cytosol] → Menaquinone 7 [extracellular space]

125. Nicotinic acid transport by proton symport reversible (NACt2r)
   H+ [cytosol] + Nicotinate [cytosol] ⇌ H+ [extracellular space] + Nicotinate [extracellular space]

126. sodium transport out via proton antiport (NAt3)
   H+ [extracellular space] + Sodium [cytosol] → H+ [cytosol] + Sodium [extracellular space]
   Genes: (SAURJH1_RS13415 or SAURJH1_RS05370 or SAURJH1_RS03500) or (SAURJH1_RS12660 and (SAURJH1_RS03500 or SAURJH1_RS13415 or SAURJH1_RS05370))

127. Nicotinamide transport by proton symport reversible (NCAMt2r)
   H+ [cytosol] + Nicotinamide [cytosol] ⇌ H+ [extracellular space] + Nicotinamide [extracellular space]
   MetaNetX MNXR29121

128. Transport of Ammonium ion (NH4tb), EC 3.2.1.18
   Ammonium [extracellular space] ⇌ Ammonium [cytosol]
   MetaNetX MNXR82602

129. nickel transport via ABC system (NIabc), EC 3.6.3.24
   ATP [cytosol] + H2O [cytosol] + nickel [extracellular space] → ADP [cytosol] + H+ [cytosol] + nickel [cytosol] + phosphate [cytosol]
   Genes: SAURJH1_RS14825
   MetaNetX MNXR19978

130. nitrate transport in via proton symport (NO3t2)
   H+ [extracellular space] + Nitrate [extracellular space] → H+ [cytosol] + Nitrate [cytosol]
   Genes: SAURJH1_RS13120
   MetaNetX MNXR3846

131. nitrate transport in via nitrite antiport (NO3t7)
   Nitrite [cytosol] + Nitrate [extracellular space] → Nitrite [extracellular space] + Nitrate [cytosol]
   Genes: 359787.11.2513_15.peg

132. O2 transport in via diffusion (O2t5i)
   O2 [extracellular space] → O2 [cytosol]

133. Lead (Pb+2) ABC transporter (PBt)
   ATP [cytosol] + H2O [cytosol] + Lead [cytosol] → ADP [cytosol] + H+ [cytosol] + Lead [extracellular space] + phosphate [cytosol]
   Genes: SAURJH1_RS14055
   MetaNetX MNXR94339

134. pimelate transport via diffusion, reversible (PIMEtr)
   Pimelate [extracellular space] ⇌ Pimelate [cytosol]

135. phosphate transport via ABC system (PIabc), EC 3.6.3.27
   ATP [cytosol] + H2O [cytosol] + phosphate [extracellular space] → ADP [cytosol] + H+ [cytosol] + 2 phosphate [cytosol]
   Genes: SAURJH1_RS07715 and SAURJH1_RS07700 and SAURJH1_RS07710 and SAURJH1_RS07705
   MetaNetX MNXR4293

136. PIt6b irreversible (PIt6bi)
   H+ [extracellular space] + phosphate [extracellular space] → H+ [cytosol] + phosphate [cytosol]
   Genes: SAURJH1_RS03685

137. PIt7ir
   3 Sodium [extracellular space] + phosphate [extracellular space] → 3 Sodium [cytosol] + phosphate [cytosol]
   Genes: SAURJH1_RS00485

138. Pantothenate sodium symporter (PNTOt4)
   Sodium [extracellular space] + (R)-Pantothenate [extracellular space] → Sodium [cytosol] + (R)-Pantothenate [cytosol]
   Genes: 359787.11.2042_1.peg
   MetaNetX MNXR103054

139. Diphosphate export via proton symport (PPIt2e)
   H+ [cytosol] + Diphosphate [cytosol] → H+ [extracellular space] + Diphosphate [extracellular space]
   Genes: SAURJH1_RS03685
   MetaNetX MNXR29077

140. Transport of Proline via Pat4 (PROPAT4te)
   L-proline [extracellular space] ⇌ L-proline [cytosol]
   Genes: SAURJH1_RS03220
   MetaNetX MNXR4457

141. L proline transport in via proton symport (PROt2)
   H+ [extracellular space] + L-proline [extracellular space] → H+ [cytosol] + L-proline [cytosol]
   Genes: SAURJH1_RS03220

142. Na+/Proline-L Symporter (PROt4)
   Sodium [extracellular space] + L-proline [extracellular space] → Sodium [cytosol] + L-proline [cytosol]
   Genes: SAURJH1_RS10640
   MetaNetX MNXR103197

143. Putrescine-ABC transport (PTRCabc), EC 3.6.3.31
   ATP [cytosol] + H2O [cytosol] + Putrescine [extracellular space] → ADP [cytosol] + H+ [cytosol] + phosphate [cytosol] + Putrescine [cytosol]
   Genes: SAURJH1_RS06155 and SAURJH1_RS06160 and unknown gene and SAURJH1_RS06170 and unknown gene and SAURJH1_RS06165 and unknown gene
   MetaNetX MNXR29076

144. riboflavin transport in via proton symport reversible (RIBFLVt2r)
   H+ [extracellular space] + Riboflavin [extracellular space] ⇌ H+ [cytosol] + Riboflavin [cytosol]
   Genes: SAURJH1_RS08240
   MetaNetX MNXR4624

145. salicin transport via PEP:Pyr PTS (SALCpts)
   Phosphoenolpyruvate [cytosol] + Salicin [extracellular space] → Pyruvate [cytosol] + Salicin 6-phosphate [cytosol]
   Genes: unknown genes and SAURJH1_RS06075 and unknown genes
   MetaNetX MNXR55898

146. D sorbitol transport via PEPPyr PTS (SBTpts)
   Phosphoenolpyruvate [cytosol] + D-glucitol [extracellular space] → Pyruvate [cytosol] + D-Sorbitol 6-phosphate [cytosol]
   Genes: SAURJH1_RS06075 and unknown genes
   MetaNetX MNXR4785

147. L-serine reversible transport via proton symport (SERt2r)
   H+ [extracellular space] + L-serine [extracellular space] ⇌ H+ [cytosol] + L-serine [cytosol]
   Genes: SAURJH1_RS13410 or SAURJH1_RS09340
   MetaNetX MNXR104352

148. Siroheme transport via ABC system (SHEMEabc)
   ATP [cytosol] + H2O [cytosol] + Siroheme [extracellular space] → ADP [cytosol] + H+ [cytosol] + phosphate [cytosol] + Siroheme [cytosol]

149. sulfate transport in via proton symport (SO4t2)
   H+ [extracellular space] + sulfate [extracellular space] ⇌ H+ [cytosol] + sulfate [cytosol]
   MetaNetX MNXR4870

150. spermidine transport via ABC system (SPMDabc), EC 3.6.3.31
   ATP [cytosol] + H2O [cytosol] + Spermidine [extracellular space] → ADP [cytosol] + H+ [cytosol] + phosphate [cytosol] + Spermidine [cytosol]
   Genes: unknown genes and SAURJH1_RS06165 and SAURJH1_RS06155 and SAURJH1_RS06160 and unknown gene and SAURJH1_RS06170
   MetaNetX MNXR29075

151. succinate transport via proton symport (SUCCt2r)
   H+ [extracellular space] + Succinate [extracellular space] ⇌ H+ [cytosol] + Succinate [cytosol]
   MetaNetX MNXR4949

152. sucrose transport via PEP:Pyr PTS (SUCpts), EC 2.7.1.69
   Phosphoenolpyruvate [cytosol] + Sucrose [extracellular space] → Pyruvate [cytosol] + Sucrose 6-phosphate [cytosol]
   Genes: SAURJH1_RS13075 and unknown gene and SAURJH1_RS06075 and SAURJH1_RS13075
   MetaNetX MNXR4963

153. Thymidine Transport in via Proton Symport Reversible (THMDt2r)
   H+ [extracellular space] + Thymidine [extracellular space] ⇌ H+ [cytosol] + Thymidine [cytosol]
   Genes: SAURJH1_RS02955
   MetaNetX MNXR5042

154. Thymidine Transport in via Sodium Symport (THMDt4)
   Sodium [extracellular space] + Thymidine [extracellular space] → Sodium [cytosol] + Thymidine [cytosol]
   Genes: SAURJH1_RS01560
   MetaNetX MNXR104819

155. thiamine transport via ABC system (THMabc)
   ATP [cytosol] + H2O [cytosol] + Thiamin [extracellular space] → ADP [cytosol] + H+ [cytosol] + phosphate [cytosol] + Thiamin [cytosol]
   MetaNetX MNXR5051

156. Thiamine Transprot (Passive - Red Blood Cell) (THMtrbc)
   Thiamin [extracellular space] ⇌ Thiamin [cytosol]
   MetaNetX MNXR104831

157. Trimethylamine N-oxide transport via proton symport, reversible (TMAOt2r)
   H+ [extracellular space] + Trimethylamine N-oxide [extracellular space] ⇌ H+ [cytosol] + Trimethylamine N-oxide [cytosol]

158. Trimethylamine transport via proton symport, reversible (TMAt2r)
   H+ [extracellular space] + trimethylamine [extracellular space] ⇌ H+ [cytosol] + trimethylamine [cytosol]

159. trehalose transport via PEP:Pyr PTS (TREpts), EC 2.7.1.69
   Phosphoenolpyruvate [cytosol] + Trehalose [extracellular space] → Pyruvate [cytosol] + alpha,alpha-Trehalose 6-phosphate [cytosol]
   Genes: SAURJH1_RS02590 and unknown gene and SAURJH1_RS06075 and SAURJH1_RS02590
   MetaNetX MNXR5126

160. uracil transport in via proton symport (URAt2)
   H+ [extracellular space] + uracil [extracellular space] → H+ [cytosol] + uracil [cytosol]
   Genes: SAURJH1_RS06700

161. Urea Transport via Facilitate Diffusion (UREAt)
   Urea [extracellular space] ⇌ Urea [cytosol]
   Genes: SAURJH1_RS12585
   MetaNetX MNXR105156

162. Uridine Transport in via Proton Symport Reversible (URIt2r)
   H+ [extracellular space] + Uridine [extracellular space] ⇌ H+ [cytosol] + Uridine [cytosol]
   Genes: SAURJH1_RS02955
   MetaNetX MNXR5310

163. Uridine Transport in via Sodium Symport (URIt4)
   Sodium [extracellular space] + Uridine [extracellular space] → Sodium [cytosol] + Uridine [cytosol]
   Genes: SAURJH1_RS01560
   MetaNetX MNXR105167

164. L-valine reversible transport via proton symport (VALt2r)
   H+ [extracellular space] + L-valine [extracellular space] ⇌ H+ [cytosol] + L-valine [cytosol]
   Genes: SAURJH1_RS00895 or SAURJH1_RS01520 or SAURJH1_RS07815
   MetaNetX MNXR5323

165. L-Valine Transport in via Sodium Symport (VALt4)
   Sodium [extracellular space] + L-valine [extracellular space] → Sodium [cytosol] + L-valine [cytosol]
   Genes: 359787.11.1532_27.peg
   MetaNetX MNXR105189

166. xanthine transport in via proton symport (XANt2)
   H+ [extracellular space] + Xanthine [extracellular space] → H+ [cytosol] + Xanthine [cytosol]
   Genes: 359787.11.476.peg

167. zinc transport via ABC system (ZNabc), EC 3.6.3.5
   ATP [cytosol] + H2O [cytosol] + Zinc [extracellular space] → ADP [cytosol] + H+ [cytosol] + phosphate [cytosol] + Zinc [cytosol]
   Genes: SAURJH1_RS08615 and SAURJH1_RS08610 and unknown gene
   MetaNetX MNXR5385

168. Major Facilitator (Mfs) Tcdb:2.A.18.6.3 (r1144)
   L-glutamate [extracellular space] + Sodium [extracellular space] → L-glutamate [cytosol] + Sodium [cytosol]
   Genes: SAURJH1_RS12895

169. Free Diffusion (r1421)
   formaldehyde [extracellular space] ⇌ formaldehyde [cytosol]
   MetaNetX MNXR99238

170. Major Facilitator(MFS) TCDB:2.A.1.14.6 (r2137)
   Chloride [extracellular space] ⇌ Chloride [cytosol]
   MetaNetX MNXR1218

171. 7-Aminoclonazepam transport, reversible, hypothetical reaction (t7ACZP)
   7-Aminoclonazepam [extracellular space] ⇌ 7-Aminoclonazepam [cytosol]

172. 7-Amino Nitrozepam transport, reversible, hypothetical reaction (tANZP)
   7-Amino Nitrozepam [extracellular space] ⇌ 7-Amino Nitrozepam [cytosol]

173. Chloramphenicol transport, reversible, hypothetical reaction (tCAP)
   Chloramphenicol [extracellular space] ⇌ Chloramphenicol [cytosol]

174. Clonazepam transport, reversible, hypothetical reaction (tCZP)
   Clonazepam [extracellular space] ⇌ Clonazepam [cytosol]

175. Nitrosochloramphenicol transport, reversible, hypothetical reaction (tNCAP)
   Nitrosochloramphenicol [extracellular space] ⇌ Nitrosochloramphenicol [cytosol]

176. Nitrazepam transport, reversible, hypothetical reaction (tNZP)
   Nitrazepam, Benzalin, Neozepam [extracellular space] ⇌ Nitrazepam, Benzalin, Neozepam [cytosol]

177. Adenosylcobalamin transport via ABC system (ADOCBLabc)
   Adenosylcobalamin [extracellular space] + ATP [cytosol] + H2O [cytosol] → Adenosylcobalamin [cytosol] + ADP [cytosol] + H+ [cytosol] + phosphate [cytosol]
   Genes: 359787.11.2297_55.peg or 359787.11.678_55.peg
   MetaNetX MNXR79875

178. Release of B12 by SIMPle Diffusion (CBLTDe)
   Adenosylcobalamin [cytosol] → Adenosylcobalamin [extracellular space]

179. Cob(1)alamin transport via ABC system (CBL1abc), EC 3.6.3.33
   ATP [cytosol] + Cob(I)alamin [extracellular space] + H2O [cytosol] → ADP [cytosol] + Cob(I)alamin [cytosol] + H+ [cytosol] + phosphate [cytosol]
   MetaNetX MNXR81871

180. Cobalamin secretion (CBl1te)
   Cob(I)alamin [cytosol] → Cob(I)alamin [extracellular space]

181. Copper transport via ABC system (Cuabc), EC 3.6.3.4
   ATP [cytosol] + Cu2+ [extracellular space] + H2O [cytosol] → ADP [cytosol] + Cu2+ [cytosol] + H+ [cytosol] + phosphate [cytosol]
   Genes: SAURJH1_RS14055
   MetaNetX MNXR19990

182. Copper export via ATPase (Cut1), EC 3.6.3, 3.6.3.4
   ATP [cytosol] + Cu2+ [cytosol] + H2O [cytosol] → ADP [cytosol] + Cu2+ [extracellular space] + H+ [cytosol] + phosphate [cytosol]
   Genes: SAURJH1_RS14055
   MetaNetX MNXR19990

183. H+/K+ Gastric/Non-Gastric P-ATPase And ABC ATPase (HKt), EC 3.6.3.10, 3.6.3.12
   ATP [cytosol] + H2O [cytosol] + potassium [extracellular space] → ADP [cytosol] + H+ [extracellular space] + potassium [cytosol] + phosphate [cytosol]
   Genes: (SAURJH1_RS00315 or SAURJH1_RS11475) or (SAURJH1_RS00310 or SAURJH1_RS11480) or (SAURJH1_RS00320 or SAURJH1_RS11470)
   MetaNetX MNXR100657

184. potassium transport via uniport reversible (facilitated diffusion) (Kt1r)
   potassium [extracellular space] ⇌ potassium [cytosol]
   MetaNetX MNXR3189

185. potassium proton antiporter irreversible (Kt3)
   H+ [extracellular space] + potassium [cytosol] → H+ [cytosol] + potassium [extracellular space]
   Genes: SAURJH1_RS06095

186. ammonium transport out via K+ antiport (NH4t4)
   potassium [cytosol] + Ammonium [extracellular space] → potassium [extracellular space] + Ammonium [cytosol]
   Genes: SAURJH1_RS11270
   MetaNetX MNXR83450

187. magnesium transport via ABC system (MG2abc), EC 3.6.3.2
   ATP [cytosol] + H2O [cytosol] + magnesium [extracellular space] → ADP [cytosol] + H+ [cytosol] + magnesium [cytosol] + phosphate [cytosol]
   MetaNetX MNXR3513

188. magnesium transport in/out via permease (no H+) (MGt5)
   magnesium [cytosol] ⇌ magnesium [extracellular space]
   Genes: SAURJH1_RS13070 or SAURJH1_RS12905
   MetaNetX MNXR3516

189. D-ribose transport out via ABC system (RIBABCte)
   ATP [cytosol] + H2O [cytosol] + D-ribose [cytosol] → ADP [cytosol] + H+ [cytosol] + phosphate [cytosol] + D-ribose [extracellular space]
   Genes: SAURJH1_RS01340 and unknown genes
   MetaNetX MNXR69860

190. D-ribose transport via ABC system (RIBabc), EC 3.6.3.17
   ATP [cytosol] + H2O [cytosol] + D-ribose [extracellular space] → ADP [cytosol] + H+ [cytosol] + phosphate [cytosol] + D-ribose [cytosol]
   Genes: (SAURJH1_RS01340 and unknown genes or SAURJH1_RS01345
   MetaNetX MNXR69860